One carbon pool by folate in Parabacteroides distasonis
Subsystem of 823.0 (lanl/friendlyNets), a genome-scale metabolic model of Parabacteroides distasonis. It holds 10 reactions and 9 genes.
The model file names no subsystems; reactions are grouped by the subsystem or pathway that their identifiers have in BiGG, VMH, KEGG or MetaCyc, so a group may be only a fragment of its pathway.

reaction | equation | compartment | EC | gene rule | PMID
rxn00910_c0: 5-methyltetrahydrofolate:NADP+ oxidoreductase | NADP + 5-Methyltetrahydrofolate <-> NADPH + 5-10-Methylenetetrahydrofolate + H+ | cytosol | 1.5.1.20 | QIX66265.1 | -
rxn00907_c0: 5,10-methylenetetrahydrofolate:NADP+ oxidoreductase | NADP + 5-10-Methylenetetrahydrofolate <-> 5-10-Methenyltetrahydrofolate + NADPH | cytosol | 1.5.1.5 | QIX66109.1 | -
rxn01211_c0: 5,10-Methenyltetrahydrofolate 5-hydrolase(decyclizing) | H2O + 5-10-Methenyltetrahydrofolate <-> H+ + 10-Formyltetrahydrofolate | cytosol | 3.5.4.9 | QIX66109.1 | -
rxn01654_c0: 5-Formiminotetrahydrofolate ammonia-lyase (cyclizing) | NH3 + 5-10-Methenyltetrahydrofolate -> 5-Formiminotetrahydrofolate + 2 H+ | cytosol | 4.3.1.4 | QIX65603.1 | -
rxn03005_c0: rxn03005 | N-Formyl-GAR + 2 H+ + Tetrahydrofolate <-> GAR + H2O + 5-10-Methenyltetrahydrofolate | cytosol | 2.1.2.2 | QIX64816.1 | -
rxn01652_c0: S-Aminomethyldihydrolipoylprotein:(6S)-tetrahydrofolate aminomethyltransferase (ammonia-forming) | H2O + 5-10-Methenyltetrahydrofolate <-> H+ + 5-Formyltetrahydrofolate | cytosol | 2.1.2.10 | QIX67057.1 | -
rxn01653_c0: 5-Formyltetrahydrofolate cyclo-ligase (ADP-forming) | 5-Formyltetrahydrofolate + ATP -> ADP + Phosphate + 5-10-Methenyltetrahydrofolate | cytosol | 6.3.3.2 | QIX66095.1 | -
rxn00690_c0: Formate:tetrahydrofolate ligase (ADP-forming) | ATP + Formate + Tetrahydrofolate -> ADP + Phosphate + 10-Formyltetrahydrofolate | cytosol | 6.3.4.3 | QIX66786.1 | -
rxn00686_c0: 5,6,7,8-Tetrahydrofolate:NADP+ oxidoreductase | NADP + Tetrahydrofolate <-> NADPH + H+ + Dihydrofolate | cytosol | 1.5.1.3 | QIX67521.1 or QIX65683.1 | -
rxn01602_c0: Dihydrofolate:NADP+ oxidoreductase | Dihydrofolate + NADP <-> Folate + NADPH + H+ | cytosol | 1.5.1.3 | QIX67521.1 or QIX65683.1 | -